N-glycan degradation in Campylobacter jejuni subsp jejuni LMG 9081
Subsystem of AGORA2 Campylobacter jejuni subsp jejuni LMG 9081, a genome-scale metabolic model of Campylobacter jejuni subsp jejuni LMG 9081, version 2.01. It holds 4 reactions and 4 genes.

1. 1-beta-Aspartyl-N-acetyl-D-glucosaminylamine L-asparaginohydrolase
   N4-(Acetyl-Beta-D-Glucosaminyl)Asparagine + H2O <-> N-acetyl-D-glucosamine + L-asparagine  (cytosol)
   Genes: WP_002859314.1

2. CMP-N-acetylneuraminate:alpha-N-acetylneuraminyl-2,3-beta-D-galactoside alpha-2,8-N-acetylneuraminyltransferase
   CMP-N-acetyl-beta-neuraminate(2-) + alpha-N-acetylneuraminosyl-(2->3)-beta-D-galactosyl-(1->4)-beta-D-glucosylceramide(1-) <-> CMP + GD3 + H+  (cytosol)
   Genes: CJE139_RS01285

3. CMP-N-acetylneuraminate:alpha-N-acetylneuraminyl-2,3-beta-D-galactoside alpha-2,8-N-acetylneuraminyltransferase
   alpha-N-Acetylneuraminyl-2,3-beta-D-galactosyl-R + CMP-N-acetyl-beta-neuraminate(2-) <-> alpha-N-Acetylneuraminyl-2,8-alpha-N-acetylneuraminyl-2,3-beta-D- galactosyl-R + CMP + H+  (cytosol)
   Genes: CJE139_RS01285

4. UDP-alpha-D-galactose:D-galactosyl-(1->4)-beta-D-glucosyl-R 3-beta-galactosyltransferase
   D-Galactosyl-1,4-beta-D-glucosyl-R + UDP-D-galactose(2-) <-> D-Galactosyl-1,3-beta-D-galactosyl-1,4-beta-D-glucosyl-R + H+ + UDP  (cytosol)
   Genes: CJE139_RS05295 or WP_002867737.1

Genes: WP_002859314.1, CJE139_RS01285, CJE139_RS05295, WP_002867737.1